KBase model GCF_001482385.1: Amino sugar and nucleotide sugar metabolism
Organism: Pseudoalteromonas rubra
13 reactions and 18 genes.
The model file names no subsystems; reactions are grouped by the subsystem or pathway that their identifiers have in BiGG, VMH, KEGG or MetaCyc, so a group may be only a fragment of its pathway.

- H2O + N-Acetyl-D-glucosamine 6-phosphate ⇌ Acetate + D-Glucosamine phosphate in the cytosol. N-Acetyl-D-glucosamine-6-phosphate amidohydrolase (EC 3.5.1.25), encoded by AT705_RS01500. KEGG R02059.
- H2O + D-Glucosamine phosphate → NH3 + D-fructose-6-phosphate in the cytosol. D-glucosamine-6-phosphate aminohydrolase (ketol isomerizing) (EC 3.5.99.6), encoded by AT705_RS01510. KEGG R00765.
- D-Glucosamine1-phosphate ⇌ D-Glucosamine phosphate in the cytosol. D-Glucosamine 1-phosphate 1,6-phosphomutase (EC 5.4.2.10), encoded by AT705_RS00375. KEGG R02060.
- NADP + UDP-MurNAc ⇌ NADPH + H+ + UDP-N-acetylglucosamine enolpyruvate in the cytosol. UDP-N-acetylmuramate:NADP+ oxidoreductase (EC 1.1.1.158, 1.3.1.98), encoded by AT705_RS11345. KEGG R03192.
- UDP-N-acetylglucosamine + Phosphoenolpyruvate ⇌ Phosphate + UDP-N-acetylglucosamine enolpyruvate in the cytosol. Phosphoenolpyruvate:UDP-N-acetyl-D-glucosamine 1-carboxyvinyl-transferase (EC 2.5.1.7), encoded by AT705_RS14090. KEGG R00660.
- H2O + Chitobiose → 2 N-Acetyl-D-glucosamine in the cytosol. chitobiose N-acetylglucosaminohydrolase (EC 3.2.1.52), encoded by AT705_RS24050 and AT705_RS10025 and AT705_RS23940 and AT705_RS14380 and AT705_RS08170. KEGG R00022.
- Acetyl-CoA + D-Glucosamine1-phosphate → CoA + H+ + N-Acetyl-D-glucosamine1-phosphate in the cytosol. Acetyl-CoA:D-glucosamine-1-phosphate N-acetyltransferase (EC 2.3.1.157), encoded by AT705_RS11970. KEGG R05332.
- UTP + N-Acetyl-D-glucosamine1-phosphate ⇌ PPi + UDP-N-acetylglucosamine in the cytosol. UTP:N-acetyl-alpha-D-glucosamine-1-phosphate uridylyltransferase (EC 2.7.7.23), encoded by AT705_RS11970. KEGG R00416.
- H2O + UDP-N-acetylglucosamine → UDP + N-Acetyl-D-mannosamine in the cytosol. UDP-N-acetyl-D-glucosamine 2-epimerase (EC 3.2.1.183, 5.1.3.14), encoded by AT705_RS09870 and AT705_RS09950. KEGG R00414.
- H2O + Phosphoenolpyruvate + N-Acetyl-D-mannosamine → Phosphate + Neu5Ac in the cytosol. phosphoenolpyruvate:N-acetyl-D-mannosamine C-(1-carboxyvinyl)transferase (phosphate-hydrolysing, 2-carboxy-2-oxoethyl-forming) (EC 2.5.1.56, 4.1.3.19), encoded by AT705_RS18680 and AT705_RS09945. KEGG R01804.
- CTP + Neu5Ac → PPi + H+ + CMP-N-acetylneuraminate in the cytosol. CTP:N-acetylneuraminate cytidylyltransferase (EC 2.7.7.43), encoded by AT705_RS09930. KEGG R01117.
- UDP-N-acetylglucosamine ⇌ UDP-N-acetyl-D-galactosamine in the cytosol. UDP-N-acetyl-D-glucosamine 4-epimerase (EC 5.1.3.2, 5.1.3.7), encoded by AT705_RS02225 and AT705_RS10260. KEGG R00418.
- UDP-N-acetylglucosamine ⇌ UDP-N-acetyl-D-mannosamine in the cytosol. UDP-N-acetyl-D-glucosamine 2-epimerase (EC 5.1.3.14), encoded by AT705_RS09870 and AT705_RS09950. KEGG R00420.

Genes: AT705_RS09930, AT705_RS09870, AT705_RS09950, AT705_RS02225, AT705_RS10260, AT705_RS01500, AT705_RS18680, AT705_RS09945, AT705_RS01510, AT705_RS11345, AT705_RS14090, AT705_RS24050, AT705_RS10025, AT705_RS23940, AT705_RS14380, AT705_RS08170, AT705_RS11970, AT705_RS00375